Iron uptake and metabolism in an organism or community that the file does not name
Subsystem of 100_or_mb1_mdr_rdr_dp_mb2_lib_bz_fix (JorgeAEP/JorgeEspejel_MasterThesis), a genome-scale metabolic model of an organism or community that the file does not name. It holds 10 reactions and 6 genes.
The model file names no subsystems; reactions are grouped by the subsystem or pathway that their identifiers have in BiGG, VMH, KEGG or MetaCyc, so a group may be only a fragment of its pathway.

reaction | equation | compartment | EC | gene rule | PMID
Carboxymycobactin transport via ton system  extracellular | Iron(III) chelated carboxymycobactin T (R=8 carbon, final carbon is carboxyl group) [extracellular space] + H+ [periplasm] → Iron(III) chelated carboxymycobactin T (R=8 carbon, final carbon is carboxyl group) [periplasm] + H+ [cytosol] | several | - | DNMBOK_00018 | -
Carboxymycobactin transport via ABC system  periplasm | ATP [cytosol] + Iron(III) chelated carboxymycobactin T (R=8 carbon, final carbon is carboxyl group) [periplasm] + H2O [cytosol] → ADP [cytosol] + Iron(III) chelated carboxymycobactin T (R=8 carbon, final carbon is carboxyl group) [cytosol] + H+ [cytosol] + Phosphate [cytosol] | several | - | DNMBOK_04694 | -
Carboxymycobactin reductase  fmn | Reduced FMN + 2 Iron(III) chelated carboxymycobactin T (R=8 carbon, final carbon is carboxyl group) → 2 Fe2+ + FMN + 2 H+ + 2 Carboxymycobactin T (R=8 carbon, final carbon is carboxyl group) | cytosol | - | - | -
Carboxymycobactin secretion  to periplasm | Carboxymycobactin T (R=8 carbon, final carbon is carboxyl group) [cytosol] + H+ [periplasm] → Carboxymycobactin T (R=8 carbon, final carbon is carboxyl group) [periplasm] + H+ [cytosol] | several | - | - | -
Carboxymycobactin secretion  to extracellular | Carboxymycobactin T (R=8 carbon, final carbon is carboxyl group) [periplasm] + H+ [periplasm] → Carboxymycobactin T (R=8 carbon, final carbon is carboxyl group) [extracellular space] + H+ [cytosol] | several | - | - | -
Iron transport from ferric dicitrate via ABC system  periplasm | ATP [cytosol] + Fe(III)dicitrate [periplasm] + H2O [cytosol] → ADP [cytosol] + Fe(III)dicitrate [cytosol] + H+ [cytosol] + Phosphate [cytosol] | several | - | DNMBOK_04694 | -
Ferrypioverdine  Pputida specific  Ton dependent transport | Ferrypyoverdine P putida KT2440 specific [extracellular space] + H+ [periplasm] → Ferrypyoverdine P putida KT2440 specific [periplasm] + H+ [cytosol] | several | - | DNMBOK_00018 or (DNMBOK_00018 and DNMBOK_01929) | -
Ferrypyoverdine  dissociation reduction  Pputida specific | 2 Ferrypyoverdine P putida KT2440 specific + Reduced pyrroloquinoline-quinone ⇌ 2 Fe2+ + 2 H+ + Pyrroloquinoline-quinone + 2 Pyoverdine P putida specific | periplasm | - | - | -
Pyoverdine export system | ATP [cytosol] + H2O [cytosol] + Pyoverdine P putida specific [periplasm] → ADP [cytosol] + H+ [cytosol] + Phosphate [cytosol] + Pyoverdine P putida specific [extracellular space] | several | - | DNMBOK_01205 and DNMBOK_03747 and DNMBOK_04501 | -
Ferripyoverdine complex formation  P putida KT2440 specific | Iron (Fe3+) + Pyoverdine P putida specific ⇌ Ferrypyoverdine P putida KT2440 specific | extracellular space | - | none (spontaneous) | -

Genes: DNMBOK_04694, DNMBOK_00018, DNMBOK_01929, DNMBOK_01205, DNMBOK_03747, DNMBOK_04501